AGORA2 Helicobacter pylori Hp H 3: genome-scale metabolic model of Helicobacter pylori Hp H 3 (version 2.01)
AGORA2 reconstructs the metabolism of human-associated microbes: drafts from KBase/ModelSEED refined with the DEMETER pipeline (Heinken et al. 2023, PMID 36658342).

The model has 1291 reactions, 1334 metabolites and 618 genes. Metabolites by compartment: cytoplasm 1112, extracellular 111, periplasm 111.
Reactions are grouped by the subsystem they have in other AGORA2 strains.

Subsystems (reactions, genes):
- Transport, periplasmatic: 213, 0
- Glycerophospholipid metabolism: 151, 34
- Exchange/demand reaction: 125, 107
- Fatty acid synthesis: 99, 6
- Nucleotide interconversion: 52, 27
- Cell wall biosynthesis: 35, 26
- Lipopolysaccharide biosynthesis: 31, 20
- Folate metabolism: 25, 20
- Arginine and proline metabolism: 24, 32
- Glycolysis/gluconeogenesis: 20, 19
- Ubiquinone and other terpenoid-quinone biosynthesis: 19, 8
- Pentose phosphate pathway: 19, 15
- Peptide metabolism: 18, 2
- Xenobiotics metabolism: 18, 10
- Valine, leucine, and isoleucine metabolism: 15, 8
- Citric acid cycle: 15, 17
- Glycine, serine, alanine, and threonine metabolism: 15, 17
- NAD metabolism: 15, 12
- Terpenoid backbone biosynthesis: 14, 9
- Lysine metabolism: 13, 17
- Tryptophan metabolism: 13, 20
- Methionine and cysteine metabolism: 13, 12
- Flavonoid, isoflavonoid, and polyphenol metabolism: 13, 8
- Vitamin B6 metabolism: 12, 13
- CoA synthesis: 11, 10
- Purine synthesis: 11, 6
- Vitamin B2 metabolism: 11, 10
- Purine catabolism: 10, 10
- Fatty acid oxidation: 10, 7
- Vitamin B12 metabolism: 10, 1
- Pyruvate metabolism: 10, 18
- Aminosugar metabolism: 10, 12
- Alanine and aspartate metabolism: 10, 10
- Miscellaneous: 10, 19
- Phenylalanine metabolism: 10, 12
- Pyrimidine synthesis: 9, 11
- Glutathione metabolism: 8, 6
- Biotin metabolism: 8, 8
- Heme synthesis: 8, 8
- Fructose and mannose metabolism: 8, 10
- Pyrimidine catabolism: 7, 6
- Respiration: 7, 7
- Propanoate metabolism: 7, 10
- Glutamate metabolism: 7, 8
- Thiamine metabolism: 7, 12
- Tyrosine metabolism: 6, 7
- Pentose and glucuronate interconversions: 6, 7
- Sulfur metabolism: 5, 8
- Urea cycle: 5, 7
- Nucleotide sugar metabolism: 4, 2
- Phenylpropanoid biosynthesis: 4, 2
- Drug metabolism: 4, 1
- Galactose metabolism: 4, 8
- Cholesterol metabolism: 4, 3
- O-glycan degradation: 4, 1
- Vitamin A metabolism: 4, 5
- Beta-alanine metabolism: 3, 4
- N-glycan degradation: 3, 3
- Tetrahydrobiopterin metabolism: 3, 3
- Methane metabolism: 3, 2
- Inositol phosphate metabolism: 3, 4
- ROS detoxification: 3, 7
- Ascorbate and aldarate metabolism: 2, 3
- Zeatin biosynthesis: 2, 2
- Aminobenzoate degradation: 2, 2
- Nucleotide salvage pathway: 2, 3
- Atrazine degradation: 2, 2
- Oxidative phosphorylation: 2, 3
- Squalene and cholesterol synthesis: 2, 3
- Bile acid metabolism: 2, 0
- tRNA Charging: 2, 3
- Glyoxylate and dicarboxylate metabolism: 2, 1
- Selenoamino acid metabolism: 2, 2
- Histidine metabolism: 2, 3
- Taurine and hypotaurine metabolism: 2, 4
- Histone phosphorylation: 2, 4
- Limonene and pinene degradation: 2, 2
- Unassigned: 2, 1
- Benzoate degradation: 1, 1
- Butanoate metabolism: 1, 1
- Carbon fixation pathways in prokaryotes: 1, 2
- Plant polysaccharide degradation: 1, 1
- Transport, extracellular: 1, 0
- C5-branched dibasic acid metabolism: 1, 2
- Geraniol degradation: 1, 2
- Sphingolipid metabolism: 1, 1
- Naphthalene degradation: 1, 1
- Cyanoamino acid metabolism: 1, 2
- Starch and sucrose metabolism: 1, 1
- Isoquinoline alkaloid biosynthesis: 1, 1
- Others: 1, 2
- Bile acid synthesis: 1, 2
- Reactions with no subsystem: 1, 0